filtered-Reactions.tbl (DriesClose/Validation-PaRMMoSaHN): UDP-alpha-D-glucose biosynthesis I
Organism: an organism or community that the file does not name
5 reactions and 4 genes.

1. alpha-D-Glucose 1-phosphate 1,6-phosphomutase (rxn00704_c0), EC 5.4.2.2, 2.7.5.1
   Glucose-1-phosphate <=> D-glucose-6-phosphate  (cytosol)
   Genes: OCPOBL_27565

2. D-Ribose 1,5-phosphomutase (rxn00778_c0), EC 5.4.2.7, 2.7.5.6
   Ribose 1-phosphate <=> ribose-5-phosphate  (cytosol)
   Genes: OCPOBL_01115 or OCPOBL_11070 or OCPOBL_15870 or OCPOBL_27565

3. alpha-D-Hexose 1-phosphate 1,6-phosphomutase (rxn02379_c0), EC 5.4.2.2, 2.7.5.1
   alpha-D-Hexose 1-phosphate <=> alpha-D-Hexose 6-phosphate  (cytosol)
   Genes: OCPOBL_27565

4. alpha-D-glucose 1,6-phosphomutase (rxn12204_c0), EC 5.4.2.2, 2.7.5.1
   Glucose-1-phosphate <=> beta-D-Glucose 6-phosphate  (cytosol)
   Genes: OCPOBL_27565

5. D-Ribose 1,5-phosphomutase (rxn15115_c0), EC 5.4.2.7, 2.7.5.6
   Ribose 1-phosphate <=> alpha-D-Ribose 5-phosphate  (cytosol)
   Genes: OCPOBL_01115 or OCPOBL_11070 or OCPOBL_15870 or OCPOBL_27565

Genes: OCPOBL_27565, OCPOBL_01115, OCPOBL_11070, OCPOBL_15870